# Cardiolipin Biosynthesis CL(i-12:0/i-16:0/i-16:0/i-12:0) (SMP0052540, PW053448)

Organism: Homo sapiens
Category: Disease

## Reactions and transport
1. NADH + Dihydroxyacetone phosphate + Hydrogen Ion => NAD + Glycerol 3-phosphate; catalysed by Glycerol-3-phosphate dehydrogenase [NAD(+)], cytoplasmic (GPD1)
2. Isododecanoyl-CoA + Glycerol 3-phosphate => Coenzyme A + LPA(i-12:0/0:0); catalysed by Glycerol-3-phosphate acyltransferase 1, mitochondrial (GPAM)
3. LPA(i-12:0/0:0) + Isohexadecanoyl-CoA => Coenzyme A + PA(i-12:0/i-16:0); catalysed by 1-acyl-sn-glycerol-3-phosphate acyltransferase epsilon (AGPAT5)
4. Cytidine triphosphate + PA(i-12:0/i-16:0) => CDP-DG(i-12:0/i-16:0) + Pyrophosphate; catalysed by Phosphatidate cytidylyltransferase 2 (CDS2); EC 2.7.7.41
5. CDP-DG(i-12:0/i-16:0) + Glycerol 3-phosphate => Cytidine monophosphate + PGP(i-12:0/i-16:0); catalysed by CDP-diacylglycerol--glycerol-3-phosphate 3-phosphatidyltransferase, mitochondrial (PGS1); EC 2.7.8.5
6. Water + PGP(i-12:0/i-16:0) => PG(i-12:0/i-16:0) + Phosphate; catalysed by Phosphatidylglycerophosphatase and protein-tyrosine phosphatase 1 (PTPMT1)
7. CDP-DG(i-16:0/i-12:0) + PG(i-12:0/i-16:0) => Cytidine monophosphate + CL(i-12:0/i-16:0/i-16:0/i-12:0); catalysed by Cardiolipin synthase (CRLS1)

## Linked pathways
Glycolysis via Dihydroxyacetone phosphate

## Proteins
Phosphatidate cytidylyltransferase 2 (CDS2, O95674); Cardiolipin synthase (CRLS1, Q9UJA2); CDP-diacylglycerol--glycerol-3-phosphate 3-phosphatidyltransferase, mitochondrial (PGS1, Q32NB8); Glycerol-3-phosphate acyltransferase 1, mitochondrial (GPAM, Q9HCL2); Glycerol-3-phosphate dehydrogenase [NAD(+)], cytoplasmic (GPD1, P21695); Phosphatidylglycerophosphatase and protein-tyrosine phosphatase 1 (PTPMT1, Q8WUK0); 1-acyl-sn-glycerol-3-phosphate acyltransferase epsilon (AGPAT5, Q9NUQ2)

## Metabolites
CDP-DG(i-12:0/i-16:0); CDP-DG(i-16:0/i-12:0); CL(i-12:0/i-16:0/i-16:0/i-12:0); Coenzyme A; Cytidine monophosphate; Cytidine triphosphate; Dihydroxyacetone phosphate; Glycerol 3-phosphate; Hydrogen Ion; Isododecanoyl-CoA; Isohexadecanoyl-CoA; LPA(i-12:0/0:0); NAD; NADH; PA(i-12:0/i-16:0); PG(i-12:0/i-16:0); PGP(i-12:0/i-16:0); Phosphate; Pyrophosphate; Water

## Summary
Cardiolipin (CL) is an important component of the inner mitochondrial membrane where it constitutes about 20% of the total lipid composition. It is essential for the optimal function of numerous enzymes that are involved in mitochondrial energy metabolism. (Wikipedia) Cardiolipin biosynthesis occurs mainly in the mitochondria, but there also exists an alternative synthesis route for CDP-diacylglycerol that takes place in the endoplasmic reticulum. This second route may supplement this pathway. All membrane-localized enzymes are coloured dark green in the image. First, dihydroxyacetone phosphate (or glycerone phosphate) from glycolysis is used by the cytosolic enzyme glycerol-3-phosphate dehydrogenase [NAD(+)] to synthesize sn-glycerol 3-phosphate. Second, the mitochondrial outer membrane enzyme glycerol-3-phosphate acyltransferase esterifies an acyl-group to the sn-1 position of sn-glycerol 3-phosphate to form 1-acyl-sn-glycerol 3-phosphate (lysophosphatidic acid or LPA). Third, the enzyme 1-acyl-sn-glycerol-3-phosphate acyltransferase converts LPA into phosphatidic acid (PA or 1,2-diacyl-sn-glycerol 3-phosphate) by esterifying an acyl-group to the sn-2 position of the glycerol backbone. PA is then transferred to the inner mitochondrial membrane to continue cardiolipin synthesis. Fourth, magnesium-dependent phosphatidate cytidylyltransferase catalyzes the conversion of PA into CDP-diacylglycerol. Fifth, CDP-diacylglycerol--glycerol-3-phosphate 3-phosphatidyltransferase synthesizes phosphatidylglycerophosphate (PGP). Sixth, phosphatidylglycerophosphatase and protein-tyrosine phosphatase dephosphorylates PGP to form phosphatidylglycerol (PG). Last, cardiolipin synthase catalyzes the synthesis of cardiolipin by transferring a phosphatidyl group from a second CDP-diacylglycerol to PG. It requires a divalent metal cation cofactor. Newly synthesized cardiolipins undergo remodeling, a process carried out by the enzyme tafazzin. A mutated tafazzin gene disrupts this post-synthetic remodeling and causes Barth syndrome (BTHS), an X-linked human disease (PMID: 16973164). BTHS patients seem to lack acyl specificity and consequently, many potential cardiolipin species can exist (PMID: 16226238).

## References
PMID 16678169, PMID 21173190, PMID 22409430, PMID 18238778, PMID 16460752, PMID 24549054, PMID 7772607, PMID 14702039, PMID 17974005